KBase model GCF_000747315.1, a genome-scale metabolic model of Corynebacterium ureicelerivorans: subsystems with one or two reactions
The model file names no subsystems; reactions are grouped by the subsystem or pathway that their identifiers have in BiGG, VMH, KEGG or MetaCyc, so a group may be only a fragment of its pathway.

- H2O + ATP + GTP + Sulfate ⇌ Phosphate + PPi + GDP + H+ + APS in the cytosol. Sulfate adenyltransferase, encoded by CUREI_RS09960 and CUREI_RS09955.
- H2S2O3 + O-Acetyl-L-serine + trdrd → Acetate + H+ + Sulfite + L-Cysteine + trdox in the cytosol. O3-acetyl-L-serine:thiosulfate 2-amino-2-carboxyethyltransferase (reducing, L-cysteine-forming) (EC 2.5.1.47, 2.5.1.49), encoded by CUREI_RS05315 and CUREI_RS09130.
Subsystem: Cysteine Metabolism

- S-Ribosylhomocysteine → Homocysteine + 4-5-dihydroxy-2-3-pentanedione in the cytosol. S-ribosylhomocysteine lyase (EC 4.4.1.21), encoded by CUREI_RS04035.
Subsystem: S-adenosyl-L-methionine cycle I

- H2O + H+ + 2-Phenylacetamide ⇌ NH3 + PACT in the cytosol. 2-phenylacetamide amidohydrolase (EC 3.5.1.4), encoded by CUREI_RS09875.
- 2-Oxoglutarate + L-Phenylalanine ⇌ L-Glutamate + Phenylpyruvate in the cytosol. L-Phenylalanine:2-oxoglutarate aminotransferase (EC 2.6.1.1, 2.6.1.5, 2.6.1.57), encoded by CUREI_RS03935.
Subsystem: Phenylalanine metabolism

- H2O + PPi → 2 Phosphate + H+ in the cytosol. diphosphate phosphohydrolase (EC 3.6.1.1), encoded by CUREI_RS09610.
Subsystem: (aminomethyl)phosphonate degradation

- NAD + Glycerol ⇌ NADH + H+ + Glycerone in the cytosol. glycerol:NAD+ 2-oxidoreductase (EC 1.1.1.6), encoded by CUREI_RS04880.
- H2O + NAD + D-Glyceraldehyde → NADH + 2 H+ + Glycerate in the cytosol. D-Glyceraldehyde:NAD+ oxidoreductase (EC 1.2.1.3), encoded by CUREI_RS07110 and CUREI_RS09920.
Subsystem: Glycerolipid metabolism

- ATP + Acetate ⇌ ADP + Acetylphosphate in the cytosol. ATP:acetate phosphotransferase (EC 2.7.2.1, 2.7.2.15), encoded by CUREI_RS09790.
- Phosphate + Acetyl-CoA ⇌ CoA + Acetylphosphate in the cytosol. acetyl-CoA:phosphate acetyltransferase (EC 2.3.1.8), encoded by CUREI_RS09795.
Subsystem: Taurine and hypotaurine metabolism

- H2O [cytosol] → H2O [extracellular space]. H2Ot5, no gene assigned.
- L-Glutamate [extracellular space] + H+ [extracellular space] ⇌ L-Glutamate [cytosol] + H+ [cytosol]. GLUt2, encoded by CUREI_RS10985 and CUREI_RS00275.
Subsystem: Transport, Vacuolar

- S-Dihydroorotate + Menaquinone 8 → Orotate + Menaquinol 8 in the cytosol. dihydroorotic acid (menaquinone-8) (EC 1.3.3.1), encoded by CUREI_RS06040.
Subsystem: Purine and Pyrimidine Biosynthesis

- 2 Acetyl-CoA ⇌ CoA + Acetoacetyl-CoA in the cytosol. Acetyl-CoA:acetyl-CoA C-acetyltransferase (EC 2.3.1.9), encoded by CUREI_RS03185 or CUREI_RS03185.
- (S)-3-Hydroxybutyryl-CoA ⇌ H2O + Crotonyl-CoA in the cytosol. (S)-3-Hydroxybutanoyl-CoA hydro-lyase (EC 4.2.1.-, 4.2.1.17, 4.2.1.55), encoded by CUREI_RS03805.
Subsystem: Fatty Acid Degradation

- L-Glutamate + L-3-Cyanoalanine ⇌ H2O + gamma-Glutamyl-beta-cyanoalanine in the cytosol. (5-Glutamyl)-peptide:amino-acid 5-glutamyltransferase (EC 2.3.2.2), encoded by CUREI_RS03455.
Subsystem: Cyanoamino acid metabolism

- Isopentenyldiphosphate + all-trans-Hexaprenyl diphosphate → PPi + H+ + all-trans-Heptaprenyl diphosphate in the cytosol. trans-hexaprenyltranstransferase (EC 2.5.1.-, 2.5.1.30), encoded by CUREI_RS01385.
Subsystem: Teichoic acid biosynthesis

- Sedoheptulose 1,7-bisphosphate ⇌ Glycerone-phosphate + D-Erythrose4-phosphate in the cytosol. Sedoheptulose 1,7-bisphosphate D-glyceraldehyde-3-phosphate-lyase (EC 4.1.2.-, 4.1.2.13), encoded by CUREI_RS09825.
- D-fructose-6-phosphate + Glyceraldehyde3-phosphate → D-Xylulose5-phosphate + D-Erythrose4-phosphate in the cytosol. D-Fructose 6-phosphate:D-glyceraldehyde-3-phosphate glycolaldehyde transferase (EC 2.2.1.1), no gene assigned.
Subsystem: Carbon fixation in photosynthetic organisms

- ATP + NH3 + Undecaprenyl-diphospho-N-acetylmuramoyl-(N-acetylglucosamine)-L-alanyl-D-glutamyl-L-lysyl-D-alanyl-D-alanine → ADP + Phosphate + H+ + Undecaprenyl-diphospho-N-acetylmuramoyl-(N-acetylglucosamine)-L-alanyl-D-glutaminyl-L-lysyl-D-alanyl-D-alanine in the cytosol. Undecaprenyl-diphospho-N-acetylmuramoyl-(N-acetylglucosamine)- (EC 6.3.1.2), encoded by CUREI_RS08020 and CUREI_RS07970.
Subsystem: Peptidoglycan Metabolism

- H2O + Benzamide → NH3 + Benzoate in the cytosol. Acylamide aminohydrolase (EC 3.5.1.4), encoded by CUREI_RS09875.
- H2O + 4-Nitrophenyl phosphate → Phosphate + PNP in the cytosol. 4-Nitrophenyl phosphate phosphohydrolase (EC 3.1.3.1, 3.1.3.2, 3.1.3.41), encoded by CUREI_RS00675 and CUREI_RS07615.
Subsystem: Aminobenzoate degradation

- APS + trdrd → AMP + H+ + Sulfite + trdox in the cytosol. AMP,sulfite:thioredoxin-disulfide oxidoreductase(adenosine-5'-phosphosulfate-forming) (EC 1.8.4.10), encoded by CUREI_RS09965.
- 3-phosphoadenylylsulfate + trdrd → Adenosine 3-5-bisphosphate + H+ + Sulfite + trdox in the cytosol. adenosine 3',5'-bisphosphate,sulfite:oxidized-thioredoxin oxidoreductase (3'-phosphoadenosine-5'-phosphosulfate -forming) (EC 1.8.4.8), encoded by CUREI_RS09965.
Subsystem: Sulfur metabolism

- fe3 [extracellular space] → fe3 [cytosol]. FE3t4, encoded by CUREI_RS08750 and CUREI_RS08745.
- K+ [extracellular space] ⇌ K+ [cytosol]. Potassium uptake (EC 1.A.1.-.-), encoded by CUREI_RS08815.
Subsystem: Transport, Outer Membrane Porin

- UTP + Glucose-1-phosphate ⇌ PPi + UDP-glucose in the cytosol. UTP:alpha-D-glucose-1-phosphate uridylyltransferase (EC 2.7.7.9), encoded by CUREI_RS03650.
- NADP + L-Lyxitol ⇌ NADPH + H+ + L-Arabinose in the cytosol. L-Arabitol:NADP+ 1-oxidoreductase (EC 1.1.1.21), encoded by CUREI_RS03335.
Subsystem: Pentose and glucuronate interconversions

- NAD + BDOH ⇌ NADH + H+ + ACTN in the cytosol. (R,R)-Butane-2,3-diol:NAD+ oxidoreductase (EC 1.1.1.4), encoded by CUREI_RS08395.
- ATP + CoA + Acetoacetate → PPi + AMP + H+ + Acetoacetyl-CoA in the cytosol. Acetoacetate:CoA ligase (AMP-forming) (EC 6.2.1.16), encoded by CUREI_RS08440 and CUREI_RS00960 and CUREI_RS08650 and CUREI_RS00965.
Subsystem: Butanoate metabolism

- 2 H+ + 2 O2- → O2 + H2O2 in the cytosol. Superoxide:superoxide oxidoreductase (EC 1.15.1.1), encoded by CUREI_RS10515.
Subsystem: superoxide radicals degradation

- H2O + GTP → Formate + H+ + 7,8-Dihydroneopterin 3'-triphosphate in the cytosol. GTP 7,8-8,9-dihydrolase (EC 3.5.4.16), encoded by CUREI_RS09585.
- 1-4-Dihydroxy-2-naphthoate + Farnesylfarnesylgeraniol → CO2 + PPi + 2-Demethylmenaquinol 8 in the cytosol. 1,4-dihydroxy-2-naphthoate octaprenyltransferase (EC 2.5.1.74), no gene assigned.
Subsystem: superpathway of chorismate metabolism

- L-Malate + Ubiquinone-8 → Oxaloacetate + Ubiquinol-8 in the cytosol. FAD-dependent malate dehydrogenase (EC 1.1.5.4, 1.1.99.16), encoded by CUREI_RS07240.
Subsystem: TCA cycle VII (acetate-producers)

- 2-Oxo-6-aminocaproate → H2O + H+ + delta1-Piperideine-2-carboxylate in the cytosol. 6-Amino-2-oxohexanoate cyclation, no gene assigned.
Subsystem: Lysine degradation

- H2O + FAD + H+ + D-Alanine ⇌ NH3 + Pyruvate + FADH2 in the cytosol. D-Amino acid dehydrogenase (EC 1.4.99.1), encoded by CUREI_RS06860.
Subsystem: Alanine and Aspartate Metabolism

- Phosphoenolpyruvate + Glycerone ⇌ Pyruvate + Glycerone-phosphate in the cytosol. Phosphoenolpyruvate:glycerone phosphotransferase (EC 2.7.1.121), encoded by CUREI_RS07930.
Subsystem: glycerol degradation V

- H2O + GSH ⇌ L-Glutamate + Cys-Gly in the cytosol. glutathione gamma-glutamylaminopeptidase (EC 2.3.2.2, 3.4.19.13), encoded by CUREI_RS03455.
- H2O + Cys-Gly ⇌ Glycine + L-Cysteine in the cytosol. L-cysteinylglycine dipeptidase (EC 3.4.11.1, 3.4.11.2, 3.4.11.23), encoded by (CUREI_RS07265 and CUREI_RS01685) or CUREI_RS07915 or CUREI_RS06450 or CUREI_RS08805.
Subsystem: Glutathione metabolism

- NAD + 6-Phospho-D-gluconate ⇌ NADH + CO2 + D-Ribulose5-phosphate in the cytosol. rxn11040 (EC 1.1.1.343, 1.1.1.44), encoded by CUREI_RS05830.
Subsystem: heterolactic fermentation

- ADP [cytosol] + Phosphate [cytosol] + 4 H+ [extracellular space] ⇌ H2O [cytosol] + ATP [cytosol] + 3 H+ [cytosol]. F(1)-ATPase (EC 3.6.3.14, 7.1.2.2), encoded by CUREI_RS04955 and CUREI_RS04935 and CUREI_RS04945 and CUREI_RS04915 and CUREI_RS04950 and CUREI_RS04940.
Subsystem: ATP biosynthesis

- S-Adenosyl-L-methionine + UroporphyrinogenIII ⇌ S-Adenosyl-homocysteine + H+ + Precorrin 1 in the cytosol. S-adenosyl-L-methionine:uroporphyrinogen-III C-methyltransferase (EC 2.1.1.107), encoded by CUREI_RS07230 and CUREI_RS01050.
- S-Adenosyl-L-methionine + Precorrin 1 ⇌ S-Adenosyl-homocysteine + Precorrin 2 in the cytosol. S-adenosyl-L-methionine:precorrin-1 C-methyltransferase (EC 2.1.1.107), encoded by CUREI_RS07230 and CUREI_RS01050.
Subsystem: adenosylcobalamin biosynthesis II (aerobic)

- L-Alanine ⇌ D-Alanine in the cytosol. alanine racemase (EC 5.1.1.1), encoded by CUREI_RS01815.
- ATP + 2 D-Alanine → ADP + Phosphate + H+ + Ala-Ala in the cytosol. D-AlanineD-Alanine ligase (ADP-forming) (EC 6.3.2.4), no gene assigned.
Subsystem: D-Alanine metabolism

- NADH + H+ + Ubiquinone-8 → NAD + Ubiquinol-8 in the cytosol. dihydronicotinamide adenine dinucleotide-coenzyme Q reductase (EC 1.6.5.2, 1.6.5.3, 1.6.5.9), encoded by CUREI_RS05860.
- Succinate + Ubiquinone-8 ⇌ Fumarate + Ubiquinol-8 in the cytosol. fumarate reductase complex (i.e. FRD, involved in anaerobic respiration, repressed in aerobic respiration) (EC 1.3.5.1, 1.3.99.1), encoded by CUREI_RS00900 or (CUREI_RS00900 and CUREI_RS00905).
Subsystem: aerobic respiration I (cytochrome c)

- Succinyl-CoA + Acetoacetate ⇌ Succinate + Acetoacetyl-CoA in the cytosol. succinyl-CoA:acetoacetate CoA-transferase (EC 2.8.3.5), encoded by CUREI_RS03170 or CUREI_RS03175.
Subsystem: Synthesis and degradation of ketone bodies

- Isopentenyldiphosphate + Geranylgeranyl diphosphate → PPi + H+ + pendp in the cytosol. geranylgeranyl-diphosphate:isopentenyl-diphosphate transtransferase (EC 2.5.1.81), encoded by CUREI_RS01385.
Subsystem: ophiobolin F biosynthesis

- UDP-N-acetylglucosamine + Undecaprenylphosphate ⇌ UMP + Undecaprenyl diphospho N-acetyl-glucosamine in the cytosol. UDP-N-acetyl-D-glucosamine:undecaprenyl-phosphate N-acetyl-D-glucosamine phosphotransferase (EC 2.7.8.33), encoded by CUREI_RS04910.
Subsystem: enterobacterial common antigen biosynthesis

- Isopentenyldiphosphate + pendp → PPi + H+ + all-trans-Hexaprenyl diphosphate in the cytosol. PPTT (EC 2.5.1.-, 2.5.1.33), encoded by CUREI_RS01385.
Subsystem: Quinone Biosynthesis

- H2O + Pyruvate + Ubiquinone-8 → CO2 + Acetate + Ubiquinol-8 in the cytosol. pyruvic (cytochrome b1) dehydrogenase (EC 1.2.2.2, 1.2.5.1), encoded by CUREI_RS09890.
Subsystem: pyruvate to cytochrome bo oxidase electron transfer

- ATP + CoA + ocdca → PPi + AMP + H+ + strcoa in the cytosol. acyl-coenzyme A ligase (EC 6.2.1.3), encoded by CUREI_RS08440 and CUREI_RS00960 and CUREI_RS08650 and CUREI_RS00965.
- ATP + CoA + Myristic acid → PPi + AMP + H+ + Myristoyl-CoA in the cytosol. acyl-coenzyme A ligase (EC 6.2.1.3), encoded by CUREI_RS08440 and CUREI_RS00960 and CUREI_RS08650 and CUREI_RS00965.
Subsystem: long-chain fatty acid activation

- Fumarate + FADH2 → FAD + Succinate + H+ in the cytosol. Succinate:(acceptor) oxidoreductase (EC 1.3.99.1), encoded by CUREI_RS00900 and CUREI_RS00905.
Subsystem: Carbon fixation pathways in prokaryotes

- NAD + CoA + 2-Oxoglutarate ⇌ NADH + CO2 + Succinyl-CoA in the cytosol. 2-Oxoglutarate dehydrogenase complex (EC 1.2.1.M9, 1.2.4.2, 1.8.1.4), encoded by CUREI_RS04655 or CUREI_RS04655.
Subsystem: superpathway of cytosolic glycolysis (plants), pyruvate dehydrogenase and TCA cycle

- H2O + Acrylamide → NH3 + Acrylate in the cytosol. AMID5 (EC 3.5.1.4), encoded by CUREI_RS09875.
Subsystem: Styrene degradation

- UDP-glucose + D-glucose-6-phosphate ⇌ UDP + Trehalose 6-phosphate in the cytosol. UDPglucose:D-glucose-6-phosphate 1-alpha-D-glucosyltransferase (EC 2.4.1.15), encoded by CUREI_RS09430.
Subsystem: trehalose biosynthesis I

- AMP + Triphosphate ⇌ ADP + PPi in the cytosol. adenylate kinase (Inorganic triphosphate), encoded by CUREI_RS01680.
Subsystem: Nucleotide Metabolism

- S-Dihydroorotate + Ubiquinone-8 → Orotate + Ubiquinol-8 in the cytosol. (S)-dihydroorotate:quinone oxidoreductase (EC 1.3.3.1, 1.3.5.2), encoded by CUREI_RS06040.
Subsystem: superpathway of histidine, purine, and pyrimidine biosynthesis

- H2O + Indole-3-acetamide → NH3 + Indoleacetate in the cytosol. Indole-3-acetamide amidohydrolase (EC 3.5.1.4), encoded by CUREI_RS09875.
Subsystem: Tryptophan metabolism

- NADP + H+ + Reducedferredoxin ⇌ NADPH + Oxidizedferredoxin in the cytosol. Ferredoxin:NADP+ oxidoreductase (EC 1.18.1.2), encoded by CUREI_RS09975.
Subsystem: Respiration

- ATP + Sedoheptulose7-phosphate ⇌ ADP + H+ + Sedoheptulose 1,7-bisphosphate in the cytosol. ATP:Sedoheptulose 7-phosphate 1-phosphotransferase (EC 2.7.1.11), encoded by CUREI_RS05105.
Subsystem: sedoheptulose bisphosphate bypass

- Pyruvate + H+ ⇌ CO2 + Acetaldehyde in the cytosol. pyruvate carboxy-lyase (acetaldehyde-forming) (EC 4.1.1.1), encoded by CUREI_RS09240.
Subsystem: pyruvate fermentation to ethanol II

- ATP + Formate + GAR → ADP + Phosphate + H+ + N-Formyl-GAR in the cytosol. glycinamide ribonucleotide transformylase (EC 2.1.2.-), encoded by CUREI_RS09800.
Subsystem: superpathway of purine nucleotides de novo biosynthesis II

- NADP + D-glucose-6-phosphate ⇌ NADPH + H+ + 6-phospho-D-glucono-1-5-lactone in the cytosol. D-glucose-6-phosphate:NADP+ 1-oxidoreductase (EC 1.1.1.363, 1.1.1.49), encoded by CUREI_RS06245 and CUREI_RS10075.
Subsystem: pentose phosphate pathway (oxidative branch) I

- ATP + CoA + octadecenoate → PPi + AMP + Octadecenoyl-CoA in the cytosol. fatty-acid--CoA ligase (octadecenoate), encoded by CUREI_RS08440 and CUREI_RS00960 and CUREI_RS08650 and CUREI_RS00965.
Subsystem: Fatty acid activation

- Maltose + Maltohexaose ⇌ D-Glucose + Maltoheptaose in the cytosol. Amylomaltase (maltohexaose) (EC 2.4.1.25), encoded by CUREI_RS08445.
Subsystem: Alternate Carbon Metabolism

- NADPH + NH3 + 2 H+ + tetrahydrodipicolinate → NADP + meso-2,6-Diaminopimelate in the cytosol. diaminopimelate dehydrogenase, no gene assigned.
Subsystem: Threonine and Lysine Metabolism

- 3 H+ + kdo2-lipid a + ADP-L-glycero-D-manno-heptose → ADP + heptosyl-kdo2-lipidA in the cytosol. heptosyltransferase I (LPS core synthesis) (EC 2.4.-.-), no gene assigned.
- ADP-L-glycero-D-manno-heptose + heptosyl-kdo2-lipidA → ADP + heptosyl-heptosyl-kdo2-lipidA in the cytosol. heptosyltransferase II (LPS core synthesis) (EC 2.-.-.-), no gene assigned.
Subsystem: Lipid A-core biosynthesis (E. coli K-12)

- NADPH + Dodecanoyl-ACP + Malonyl-acyl-carrierprotein- → NADP + CO2 + HMA + ACP in the cytosol. 3-hydroxy-myristoyl-ACP synthesis, no gene assigned.
Subsystem: Membrane Lipid Metabolism

- 15 NADPH + Acetyl-CoA + 22 H+ + 8 Malonyl-CoA → 7 H2O + 15 NADP + 9 CoA + 8 CO2 + octadecenoate in the cytosol. b-ketoacyl synthetase (n-C18:1), no gene assigned.
- 8 H2O + 16 NADP + 7 CO2 + 7 ACP + Octadecanoyl-ACP → 16 NADPH + 15 H+ + Acetoacetyl-ACP + 7 Malonyl-acyl-carrierprotein- in the cytosol. Fatty acid biosynthesis (n-C18:0), no gene assigned.
Subsystem: Fatty acid synthesis

- Pyruvate + L-Aspartate4-semialdehyde → 2 H2O + H+ + Dihydrodipicolinate in the cytosol. L-Aspartate-4-semialdehyde hydro-lyase (adding pyruvate and cyclizing) (EC 4.2.1.52), no gene assigned.
Subsystem: L-lysine biosynthesis I

- NAD + 2-Isopropylmalate → NADH + CO2 + 4MOP in the cytosol. 3-isopropylmalate dehydrogenase, no gene assigned.
Subsystem: Valine, leucine, and isoleucine metabolism

- NAD + CoA + 4MOP → NADH + CO2 + Isovaleryl-CoA in the cytosol. 4-methyl-2-oxopentanoate:NAD+ oxidoreductase (CoA-mehtylpropanoylating) (EC 1.2.1.25), no gene assigned.
Subsystem: L-leucine degradation I

- NAD + CoA + 3MOP → NADH + CO2 + 2-Methylbutyryl-CoA in the cytosol. (S)-3-methyl-2-oxopentanoate:NAD+ 2-oxidoreductase (CoA-methylbutanoylating) (EC 1.2.1.-, 1.2.1.25), no gene assigned.
Subsystem: L-isoleucine degradation I

- D-Ribulose5-phosphate → D-Arabinose5-phosphate in the cytosol. D-arabinose-5-phosphate aldose-ketose-isomerase (EC 5.3.1.13), no gene assigned.
Subsystem: superpathway of (Kdo)2-lipid A biosynthesis

- H2O + NADP + p-Hydroxybenzaldehyde → NADPH + 2 H+ + 4-Hydroxybenzoate in the cytosol. 4-Hydroxybenzaldehyde:NADP+ oxidoreductase (EC 1.2.1.7), no gene assigned.
Subsystem: Toluene degradation

- 12 NADPH + Acetyl-CoA + 17 H+ + 6 Malonyl-CoA → 5 H2O + 12 NADP + 7 CoA + 6 CO2 + Myristic acid in the cytosol. b-ketoacyl synthetase (n-C14:0), no gene assigned.
Subsystem: Lipids